Methanobrevibacter smithii ATCC 35061 (vivarium-collective/Rebekahs_Rotation_Project): Heme synthesis
Organism: Methanobrevibacter smithii ATCC 35061
4 reactions and 4 genes.

1. glutamate-1-semialdehyde aminotransferase (G1SAT), EC 5.4.3.8
   L-Glutamate 1-semialdehyde ⇌ 5-Amino-4-oxopentanoate  (cytoplasm)
   Genes: peg.1231

2. Porphobilinogen Synthase (PPBNGS), EC 4.2.1.24
   2 5-Amino-4-oxopentanoate → 2 H2O + H+ + Porphobilinogen  (cytoplasm)
   Genes: peg.1469

3. Hydroxymethylbilane Synthase (HMBS), EC 2.5.1.61, 4.3.1.8
   H2O + 4 Porphobilinogen → Hydroxymethylbilane + 4 Ammonium  (cytoplasm)
   Genes: peg.878

4. Uroporphyrinogen-Iii Synthase (UPP3S), EC 4.2.1.75
   Hydroxymethylbilane → H2O + Uroporphyrinogen III  (cytoplasm)
   Genes: peg.1497